A KEGG organism pathway
Organism: Corynebacterium diphtheriae HC01 (Prokaryotes > Bacteria > Actinomycetota > Corynebacterium)
Derived from the reference map by orthology, which does not show that the pathway is active here.

Reaction sequence 1:
1) alpha-D-Glucose => alpha-D-Glucose 6-phosphate. ATP + alpha-D-Glucose <=> ADP + alpha-D-Glucose 6-phosphate (R01786, EC 2.7.1.2). Catalysed by glucokinase: CDHC01_0456, glk (CDHC01_1556). Alternatively: Polyphosphate + alpha-D-Glucose <=> Polyphosphate + alpha-D-Glucose 6-phosphate (R02189, EC 2.7.1.63). Catalysed by polyphosphate glucokinase: ppgK (CDHC01_1348).
2) alpha-D-Glucose 6-phosphate <=> D-Fructose 6-phosphate (R13199, EC 5.3.1.9). Catalysed by glucose-6-phosphate isomerase: pgi (CDHC01_0745).
3) D-Fructose 6-phosphate => D-Fructose 1,6-bisphosphate. ATP + D-Fructose 6-phosphate <=> ADP + D-Fructose 1,6-bisphosphate (R00756, EC 2.7.1.11). Catalysed by ATP-dependent phosphofructokinase / diphosphate-dependent phosphofructokinase: pfkA (CDHC01_0998).
4) D-Fructose 1,6-bisphosphate <=> Glycerone phosphate + D-Glyceraldehyde 3-phosphate (R01068, EC 4.1.2.13). Catalysed by fructose-bisphosphate aldolase, class II: fda (CDHC01_1986).
5) Glycerone phosphate <=> D-Glyceraldehyde 3-phosphate. D-Glyceraldehyde 3-phosphate <=> Glycerone phosphate (R01015, EC 5.3.1.1). Catalysed by triosephosphate isomerase (TIM): tpi (CDHC01_1236).
6) D-Glyceraldehyde 3-phosphate <=> 3-Phospho-D-glyceroyl phosphate. D-Glyceraldehyde 3-phosphate + Orthophosphate + NAD+ <=> 3-Phospho-D-glyceroyl phosphate + NADH + H+ (R01061, EC 1.2.1.12). Catalysed by glyceraldehyde 3-phosphate dehydrogenase (phosphorylating): gapB (CDHC01_0802), gapA (CDHC01_1238).
7) 3-Phospho-D-glyceroyl phosphate <=> 3-Phospho-D-glycerate. ATP + 3-Phospho-D-glycerate <=> ADP + 3-Phospho-D-glyceroyl phosphate (R01512, EC 2.7.2.3). Catalysed by phosphoglycerate kinase: pgk (CDHC01_1237).
8) 3-Phospho-D-glycerate <=> 2-Phospho-D-glycerate. 2-Phospho-D-glycerate <=> 3-Phospho-D-glycerate (R01518, EC 5.4.2.11). Catalysed by 2,3-bisphosphoglycerate-dependent phosphoglycerate mutase: gpmA (CDHC01_0328).
9) 2-Phospho-D-glycerate <=> Phosphoenolpyruvate. 2-Phospho-D-glycerate <=> Phosphoenolpyruvate + H2O (R00658, EC 4.2.1.11). Catalysed by enolase 1/2/3: eno (CDHC01_0825).
10) Phosphoenolpyruvate => Pyruvate. ATP + Pyruvate <=> ADP + Phosphoenolpyruvate (R00200, EC 2.7.1.40). Catalysed by pyruvate kinase: pyk (CDHC01_1491).

Reaction sequence 2:
1) Oxaloacetate => Phosphoenolpyruvate. GTP + Oxaloacetate <=> GDP + Phosphoenolpyruvate + CO2 (R00431, EC 4.1.1.32). Catalysed by phosphoenolpyruvate carboxykinase (GTP): pck (CDHC01_2067). Alternatively: ITP + Oxaloacetate <=> IDP + Phosphoenolpyruvate + CO2 (R00726, EC 4.1.1.32). Catalysed by phosphoenolpyruvate carboxykinase (GTP): pck.
2) Phosphoenolpyruvate <=> 2-Phospho-D-glycerate. Reaction R00658 (eno), as in step 9 of reaction sequence 1.
3) 2-Phospho-D-glycerate <=> 3-Phospho-D-glycerate. Reaction R01518 (gpmA), as in step 8 of reaction sequence 1.
4) 3-Phospho-D-glycerate <=> 3-Phospho-D-glyceroyl phosphate. Reaction R01512 (pgk), as in step 7 of reaction sequence 1.
5) 3-Phospho-D-glyceroyl phosphate <=> D-Glyceraldehyde 3-phosphate. Reaction R01061 (gapB, gapA), as in step 6 of reaction sequence 1.
6) D-Glyceraldehyde 3-phosphate <=> Glycerone phosphate. Reaction R01015 (tpi), as in step 5 of reaction sequence 1.
7) Glycerone phosphate + D-Glyceraldehyde 3-phosphate <=> D-Fructose 1,6-bisphosphate. Reaction R01068 (fda), as in step 4 of reaction sequence 1.
8) D-Fructose 1,6-bisphosphate => D-Fructose 6-phosphate. D-Fructose 1,6-bisphosphate + H2O <=> D-Fructose 6-phosphate + Orthophosphate (R00762, EC 3.1.3.11). Catalysed by fructose-1,6-bisphosphatase II: fbp (CDHC01_0845).

Reaction sequence 3:
1) Pyruvate + Thiamin diphosphate => 2-(alpha-Hydroxyethyl)thiamine diphosphate. Pyruvate + Thiamin diphosphate <=> 2-(alpha-Hydroxyethyl)thiamine diphosphate + CO2 (R00014, EC 1.2.4.1). Catalysed by pyruvate dehydrogenase E1 component: aceE (CDHC01_1623).
2) 2-(alpha-Hydroxyethyl)thiamine diphosphate + Enzyme N6-(lipoyl)lysine <=> [Dihydrolipoyllysine-residue acetyltransferase] S-acetyldihydrolipoyllysine + Thiamin diphosphate (R03270, EC 1.2.4.1). Catalysed by pyruvate dehydrogenase E1 component: aceE.
3) [Dihydrolipoyllysine-residue acetyltransferase] S-acetyldihydrolipoyllysine <=> Acetyl-CoA + Enzyme N6-(dihydrolipoyl)lysine. Acetyl-CoA + Enzyme N6-(dihydrolipoyl)lysine <=> CoA + [Dihydrolipoyllysine-residue acetyltransferase] S-acetyldihydrolipoyllysine (R02569, EC 2.3.1.12). Catalysed by pyruvate dehydrogenase E2 component (dihydrolipoyllysine-residue acetyltransferase): sucB (CDHC01_1575).
* Alternative to steps 1-3: Pyruvate => Acetyl-CoA. Pyruvate + CoA + NAD+ <=> Acetyl-CoA + CO2 + NADH + H+ (R00209, EC 1.2.1.104). Catalysed by pyruvate dehydrogenase E1 component: aceE; dihydrolipoyl dehydrogenase: lpd (CDHC01_0308); pyruvate dehydrogenase E2 component (dihydrolipoyllysine-residue acetyltransferase): sucB.
4) Enzyme N6-(dihydrolipoyl)lysine <=> Enzyme N6-(lipoyl)lysine. Enzyme N6-(dihydrolipoyl)lysine + NAD+ <=> Enzyme N6-(lipoyl)lysine + NADH + H+ (R07618, EC 1.8.1.4). Catalysed by dihydrolipoyl dehydrogenase: lpd.

Further reactions:
* alpha-D-Glucose <=> beta-D-Glucose (R01602, EC 5.1.3.3). Catalysed by aldose 1-epimerase: CDHC01_0920.
* beta-D-Glucose => beta-D-Glucose 6-phosphate. ATP + beta-D-Glucose <=> ADP + beta-D-Glucose 6-phosphate (R01600, EC 2.7.1.2). Catalysed by glucokinase: CDHC01_0456, glk.
* beta-D-Glucose => beta-D-Glucose 6-phosphate. Polyphosphate + beta-D-Glucose <=> Polyphosphate + beta-D-Glucose 6-phosphate (R02187, EC 2.7.1.63). Catalysed by polyphosphate glucokinase: ppgK.
* alpha-D-Glucose 6-phosphate <=> beta-D-Glucose 6-phosphate (R02739, EC 5.1.3.15, 5.3.1.9). Catalysed by glucose-6-phosphate 1-epimerase: CDHC01_2224; glucose-6-phosphate isomerase: pgi.
* alpha-D-Glucose 6-phosphate <=> beta-D-Fructose 6-phosphate (R02740, EC 5.3.1.9). Catalysed by glucose-6-phosphate isomerase: pgi.
* D-Fructose 6-phosphate <=> D-Fructose 1,6-bisphosphate. Diphosphate + D-Fructose 6-phosphate <=> Orthophosphate + D-Fructose 1,6-bisphosphate (R00764, EC 2.7.1.90). Catalysed by ATP-dependent phosphofructokinase / diphosphate-dependent phosphofructokinase: pfkA.
* Acetaldehyde <=> Acetate. Acetaldehyde + NADP+ + H2O <=> Acetate + NADPH + H+ (R00711, EC 1.2.1.-). Catalysed by aldehyde dehydrogenase: aldA (CDHC01_2009).
* (S)-Lactate <=> Pyruvate. (S)-Lactate + NAD+ <=> Pyruvate + NADH + H+ (R00703, EC 1.1.1.27). Catalysed by L-lactate dehydrogenase: ldh1 (CDHC01_0367), CDHC01_2145.
* Ethanol <=> Acetaldehyde. Ethanol + NAD+ <=> Acetaldehyde + NADH + H+ (R00754, EC 1.1.1.1). Catalysed by alcohol dehydrogenase, propanol-preferring: adhA (CDHC01_2008).
* D-Glucose 1-phosphate <=> alpha-D-Glucose 6-phosphate (R00959, EC 5.4.2.2). Catalysed by phosphoglucomutase: pgm (CDHC01_1793).

This pathway is Glycolysis / Gluconeogenesis - Corynebacterium diphtheriae HC01.
KEGG pathway cdt00010
Class: Metabolism > Carbohydrate metabolism

Glycolysis is the process of converting glucose into pyruvate and generating small amounts of ATP (energy) and NADH (reducing power). It is a central pathway that produces important precursor metabolites: six-carbon compounds of glucose-6P and fructose-6P and three-carbon compounds of glycerone-P, glyceraldehyde-3P, glycerate-3P, phosphoenolpyruvate, and pyruvate. Acetyl-CoA, another important precursor metabolite, is produced by oxidative decarboxylation of pyruvate. When the enzyme genes of this pathway are examined in completely sequenced genomes, the reaction steps of three-carbon compounds from glycerone-P to pyruvate form a conserved core module, which is found in almost all organisms and which sometimes contains operon structures in bacterial genomes. Gluconeogenesis is a synthesis pathway of glucose from noncarbohydrate precursors. It is essentially a reversal of glycolysis with minor variations of alternative paths.

Modules complete in this genome:
* Glycolysis, core module involving three-carbon compounds (M00002)
* Gluconeogenesis, oxaloacetate => fructose-6P (M00003)
* Glycolysis (Embden-Meyerhof pathway), glucose => pyruvate (M00001)
* Pyruvate oxidation, pyruvate => acetyl-CoA (M00307)
